Cardiolipin Biosynthesis CL(i-12:0/i-21:0/i-15:0/a-13:0) (SMP0054134, PW055042)

Organism: Homo sapiens
Category: Disease

Summary:
Cardiolipin (CL) is an important component of the inner mitochondrial membrane where it constitutes about 20% of the total lipid composition. It is essential for the optimal function of numerous enzymes that are involved in mitochondrial energy metabolism. (Wikipedia) Cardiolipin biosynthesis occurs mainly in the mitochondria, but there also exists an alternative synthesis route for CDP-diacylglycerol that takes place in the endoplasmic reticulum. This second route may supplement this pathway. All membrane-localized enzymes are coloured dark green in the image. First, dihydroxyacetone phosphate (or glycerone phosphate) from glycolysis is used by the cytosolic enzyme glycerol-3-phosphate dehydrogenase [NAD(+)] to synthesize sn-glycerol 3-phosphate. Second, the mitochondrial outer membrane enzyme glycerol-3-phosphate acyltransferase esterifies an acyl-group to the sn-1 position of sn-glycerol 3-phosphate to form 1-acyl-sn-glycerol 3-phosphate (lysophosphatidic acid or LPA). Third, the enzyme 1-acyl-sn-glycerol-3-phosphate acyltransferase converts LPA into phosphatidic acid (PA or 1,2-diacyl-sn-glycerol 3-phosphate) by esterifying an acyl-group to the sn-2 position of the glycerol backbone. PA is then transferred to the inner mitochondrial membrane to continue cardiolipin synthesis. Fourth, magnesium-dependent phosphatidate cytidylyltransferase catalyzes the conversion of PA into CDP-diacylglycerol. Fifth, CDP-diacylglycerol--glycerol-3-phosphate 3-phosphatidyltransferase synthesizes phosphatidylglycerophosphate (PGP). Sixth, phosphatidylglycerophosphatase and protein-tyrosine phosphatase dephosphorylates PGP to form phosphatidylglycerol (PG). Last, cardiolipin synthase catalyzes the synthesis of cardiolipin by transferring a phosphatidyl group from a second CDP-diacylglycerol to PG. It requires a divalent metal cation cofactor. Newly synthesized cardiolipins undergo remodeling, a process carried out by the enzyme tafazzin. A mutated tafazzin gene disrupts this post-synthetic remodeling and causes Barth syndrome (BTHS), an X-linked human disease (PMID: 16973164). BTHS patients seem to lack acyl specificity and consequently, many potential cardiolipin species can exist (PMID: 16226238).

Reactions and transport:
1. NADH + Dihydroxyacetone phosphate + Hydrogen Ion => NAD + Glycerol 3-phosphate; catalyst: Glycerol-3-phosphate dehydrogenase [NAD(+)], cytoplasmic (GPD1)
2. Isododecanoyl-CoA + Glycerol 3-phosphate => Coenzyme A + LPA(i-12:0/0:0); catalyst: Glycerol-3-phosphate acyltransferase 1, mitochondrial (GPAM)
3. LPA(i-12:0/0:0) + Isoheneicosanoyl-CoA => Coenzyme A + PA(i-12:0/i-21:0); catalyst: 1-acyl-sn-glycerol-3-phosphate acyltransferase epsilon (AGPAT5)
4. Cytidine triphosphate + PA(i-12:0/i-21:0) => CDP-DG(i-12:0/i-21:0) + Pyrophosphate; catalyst: Phosphatidate cytidylyltransferase 2 (CDS2); EC 2.7.7.41
5. CDP-DG(i-12:0/i-21:0) + Glycerol 3-phosphate => Cytidine monophosphate + PGP(i-12:0/i-21:0); catalyst: CDP-diacylglycerol--glycerol-3-phosphate 3-phosphatidyltransferase, mitochondrial (PGS1); EC 2.7.8.5
6. Water + PGP(i-12:0/i-21:0) => Phosphate + PG(i-12:0/i-21:0); catalyst: Phosphatidylglycerophosphatase and protein-tyrosine phosphatase 1 (PTPMT1)
7. CDP-DG(i-15:0/a-13:0) + PG(i-12:0/i-21:0) => Cytidine monophosphate + CL(i-12:0/i-21:0/i-15:0/a-13:0); catalyst: Cardiolipin synthase (CRLS1)

Linked pathways:
Glycolysis via Dihydroxyacetone phosphate

Proteins:
Phosphatidate cytidylyltransferase 2 (CDS2, O95674); Cardiolipin synthase (CRLS1, Q9UJA2); CDP-diacylglycerol--glycerol-3-phosphate 3-phosphatidyltransferase, mitochondrial (PGS1, Q32NB8); Glycerol-3-phosphate acyltransferase 1, mitochondrial (GPAM, Q9HCL2); Glycerol-3-phosphate dehydrogenase [NAD(+)], cytoplasmic (GPD1, P21695); Phosphatidylglycerophosphatase and protein-tyrosine phosphatase 1 (PTPMT1, Q8WUK0); 1-acyl-sn-glycerol-3-phosphate acyltransferase epsilon (AGPAT5, Q9NUQ2)

Metabolites:
CDP-DG(i-12:0/i-21:0); CDP-DG(i-15:0/a-13:0); CL(i-12:0/i-21:0/i-15:0/a-13:0); Coenzyme A; Cytidine monophosphate; Cytidine triphosphate; Dihydroxyacetone phosphate; Glycerol 3-phosphate; Hydrogen Ion; Isododecanoyl-CoA; Isoheneicosanoyl-CoA; LPA(i-12:0/0:0); NAD; NADH; PA(i-12:0/i-21:0); PG(i-12:0/i-21:0); PGP(i-12:0/i-21:0); Phosphate; Pyrophosphate; Water

References:
PMID 16678169, PMID 21173190, PMID 22409430, PMID 18238778, PMID 16460752, PMID 24549054, PMID 7772607, PMID 14702039, PMID 17974005